A KEGG organism pathway
Organism: Glossina fuscipes (tsetse fly) (Eukaryotes > Animals > Insects > Diptera) (part 9 of 9)
Projected from a reference pathway through KEGG orthologs, so not all of it need apply to this organism.

Further reactions:
- Protein N6-methyl-L-lysine <=> Protein N6,N6-dimethyl-L-lysine. S-Adenosyl-L-methionine + Protein N6-methyl-L-lysine <=> S-Adenosyl-L-homocysteine + Protein N6,N6-dimethyl-L-lysine (R04866, EC 2.1.1.354, 2.1.1.355, 2.1.1.356, 2.1.1.357, 2.1.1.360, 2.1.1.60). Catalysed by [histone H3]-lysine4 N-trimethyltransferase ASH1L: ash1; [histone H3]-lysine4 N-trimethyltransferase MLL1: trx; [histone H3]-lysine4 N-trimethyltransferase MLL3: 119640998; [histone H3]-lysine9 N-trimethyltransferase SUV39H: 119638909; [histone H3]-lysine9 N-trimethyltransferase EHMT: G9a; [histone H3]-lysine36 N-dimethyltransferase NSD2: NSD; [histone H3]-lysine4/36 N-trimethyltransferase SMYD: Smyd3; [histone H3]-lysine79 N-trimethyltransferase: gpp; [histone H3]-lysine27 N-trimethyltransferase EZH2: E(z); [histone H3]-lysine36 N-dimethyltransferase SETMAR: 119635702, 119636982, 119638394, 119639426, 119639645, 119642163; calmodulin-lysine N-methyltransferase: 119634264.
- Protein N6,N6-dimethyl-L-lysine <=> Protein N6,N6,N6-trimethyl-L-lysine. S-Adenosyl-L-methionine + Protein N6,N6-dimethyl-L-lysine <=> S-Adenosyl-L-homocysteine + Protein N6,N6,N6-trimethyl-L-lysine (R04867, EC 2.1.1.354, 2.1.1.355, 2.1.1.356, 2.1.1.360, 2.1.1.366, 2.1.1.60). Catalysed by [histone H3]-lysine4 N-trimethyltransferase ASH1L: ash1; [histone H3]-lysine4 N-trimethyltransferase MLL1: trx; [histone H3]-lysine4 N-trimethyltransferase MLL3: 119640998; [histone H3]-lysine9 N-trimethyltransferase SUV39H: 119638909; [histone H3]-lysine9 N-trimethyltransferase EHMT: G9a; [histone H3]-N6,N6-dimethyl-lysine9 N-methyltransferase: egg (119641642); [histone H3]-lysine36 N-dimethyltransferase NSD2: NSD; [histone H3]-lysine4/36 N-trimethyltransferase SMYD: Smyd3; [histone H3]-lysine79 N-trimethyltransferase: gpp; [histone H3]-lysine27 N-trimethyltransferase EZH2: E(z); calmodulin-lysine N-methyltransferase: 119634264.
- Glutaminyl-tRNA <=> L-Glutamyl-tRNA(Gln). Glutaminyl-tRNA + L-Glutamate + Orthophosphate + ADP <=> L-Glutamyl-tRNA(Gln) + L-Glutamine + ATP + H2O (R03905, EC 6.3.5.7). Catalysed by aspartyl-tRNA(Asn)/glutamyl-tRNA(Gln) amidotransferase subunit A: GatA (119634693); aspartyl-tRNA(Asn)/glutamyl-tRNA(Gln) amidotransferase subunit B: GatB (119641997); aspartyl-tRNA(Asn)/glutamyl-tRNA(Gln) amidotransferase subunit C: GatC (119640629).
- 3-Hydroxyisovaleryl-CoA <=> 3-Methylcrotonyl-CoA. 3-Hydroxyisovaleryl-CoA <=> 3-Methylcrotonyl-CoA + H2O (R04137, EC 4.2.1.17). Catalysed by enoyl-CoA hydratase: Echs1; enoyl-CoA hydratase / long-chain 3-hydroxyacyl-CoA dehydrogenase: Mtpalpha.
- 2-Acyl-1-alkyl-sn-glycero-3-phosphate <=> 1-Alkyl-2-acylglycerol. 2-Acyl-1-alkyl-sn-glycero-3-phosphate + H2O <=> 1-Alkyl-2-acylglycerol + Orthophosphate (R04162, EC 3.1.3.4). Catalysed by phospholipid phosphatase: 119638631, 119638650, 119645091, 119645093, 119645094, 119645095, 119645096.
- Globoside <=> alpha-D-Galactosyl-(1->4)-beta-D-galactosyl-(1->4)-beta-D-glucosyl-(1<->1)-ceramide. alpha-D-Galactosyl-(1->4)-beta-D-galactosyl-(1->4)-beta-D-glucosyl-(1<->1)-ceramide + N-Acetyl-D-galactosamine <=> Globoside + H2O (R04184, EC 3.2.1.52). Catalysed by hexosaminidase: Hexo2, Hexo1, 119638226, 119639963.
- (2S,3S)-3-Hydroxy-2-methylbutanoyl-CoA <=> 2-Methylacetoacetyl-CoA. (2S,3S)-3-Hydroxy-2-methylbutanoyl-CoA + NAD+ <=> 2-Methylacetoacetyl-CoA + NADH + H+ (R04203, EC 1.1.1.178, 1.1.1.35). Catalysed by 3-hydroxyacyl-CoA dehydrogenase / 3-hydroxy-2-methylbutyryl-CoA dehydrogenase: scu (119638479).
- (2S,3S)-3-Hydroxy-2-methylbutanoyl-CoA <=> 2-Methylbut-2-enoyl-CoA. (2S,3S)-3-Hydroxy-2-methylbutanoyl-CoA <=> 2-Methylbut-2-enoyl-CoA + H2O (R04204, EC 4.2.1.17). Catalysed by enoyl-CoA hydratase: Echs1; enoyl-CoA hydratase / long-chain 3-hydroxyacyl-CoA dehydrogenase: Mtpalpha.
- 2-Methylbut-2-enoyl-CoA <=> (S)-2-Methylbutanoyl-CoA. (S)-2-Methylbutanoyl-CoA + Acceptor <=> 2-Methylbut-2-enoyl-CoA + Reduced acceptor (R03172, EC 1.3.8.1, 1.3.8.5, 1.3.8.7). Catalysed by butyryl-CoA dehydrogenase: Arc42; acyl-CoA dehydrogenase: Mcad; short-chain 2-methylacyl-CoA dehydrogenase: 119631407.
- 2-Aminoethylphosphonate <=> CMP-2-aminoethylphosphonate. CTP + 2-Aminoethylphosphonate <=> Diphosphate + CMP-2-aminoethylphosphonate (R04247, EC 2.7.7.14). Catalysed by ethanolamine-phosphate cytidylyltransferase: Pect.
- CMP-2-aminoethylphosphonate <=> Diacylglyceryl-2-aminoethylphosphonate. CMP-2-aminoethylphosphonate + 1,2-Diacyl-sn-glycerol <=> CMP + Diacylglyceryl-2-aminoethylphosphonate (R04920, EC 2.7.8.1). Catalysed by ethanolaminephosphotransferase: 119634071, bbc, 119637865, 119641096.
- O-1-Alk-1-enyl-2-acyl-sn-glycero-3-phosphoethanolamine <=> 1-Alkyl-2-acylglycerophosphoethanolamine. 1-Alkyl-2-acylglycerophosphoethanolamine + 2 Ferrocytochrome b5 + Oxygen + 2 H+ <=> O-1-Alk-1-enyl-2-acyl-sn-glycero-3-phosphoethanolamine + 2 Ferricytochrome b5 + 2 H2O (R04571, EC 1.14.19.77). Catalysed by plasmanylethanolamine desaturase: Kua (119640379).
- O-1-Alk-1-enyl-2-acyl-sn-glycero-3-phosphoethanolamine <=> 1-Alkenyl-2-acylglycerol. O-1-Alk-1-enyl-2-acyl-sn-glycero-3-phosphoethanolamine + CMP <=> 1-Alkenyl-2-acylglycerol + CDP-ethanolamine (R07384, EC 2.7.8.1). Catalysed by ethanolaminephosphotransferase: 119634071, bbc, 119637865, 119641096.
- O-1-Alk-1-enyl-2-acyl-sn-glycero-3-phosphoethanolamine <=> 2-Acyl-1-(1-alkenyl)-sn-glycero-3-phosphate. O-1-Alk-1-enyl-2-acyl-sn-glycero-3-phosphoethanolamine + H2O <=> 2-Acyl-1-(1-alkenyl)-sn-glycero-3-phosphate + Ethanolamine (R07385, EC 3.1.4.4). Catalysed by phospholipase D3/4: 119639070, 119643201.
- Phosphatidylinositol-3,4,5-trisphosphate <=> 1-Phosphatidyl-D-myo-inositol 4,5-bisphosphate. ATP + 1-Phosphatidyl-D-myo-inositol 4,5-bisphosphate <=> ADP + Phosphatidylinositol-3,4,5-trisphosphate (R04545, EC 2.7.1.153). Catalysed by phosphatidylinositol-4,5-bisphosphate 3-kinase catalytic subunit alpha/beta/delta: Pi3K92E (119638878).
- D-Galactosyl-N-acetyl-D-galactosaminyl-(N-acetylneuraminyl)-D-galactosyl-D-glucosylceramide <=> N-Acetyl-D-galactosaminyl-(N-acetylneuraminyl)-D-galactosyl-D-glucosylceramide. D-Galactosyl-N-acetyl-D-galactosaminyl-(N-acetylneuraminyl)-D-galactosyl-D-glucosylceramide + H2O <=> N-Acetyl-D-galactosaminyl-(N-acetylneuraminyl)-D-galactosyl-D-glucosylceramide + D-Galactose (R04633, EC 3.2.1.23). Catalysed by beta-galactosidase: 119639580, 119642346.
- N-Acetyl-D-galactosaminyl-(N-acetylneuraminyl)-D-galactosyl-D-glucosylceramide <=> GM3. N-Acetyl-D-galactosaminyl-(N-acetylneuraminyl)-D-galactosyl-D-glucosylceramide + H2O <=> GM3 + N-Acetyl-D-galactosamine (R04586, EC 3.2.1.52). Catalysed by hexosaminidase: Hexo2, Hexo1, 119638226, 119639963.
- 5-Hydroxyindoleacetaldehyde <=> 5-Hydroxyindoleacetate. 5-Hydroxyindoleacetaldehyde + NAD+ + H2O <=> 5-Hydroxyindoleacetate + H+ + NADH (R04903, EC 1.2.1.3). Catalysed by aldehyde dehydrogenase (NAD+): 119634336, 119636147, 119636148; aldehyde dehydrogenase family 7 member A1: Aldh7A1.
- 5-Hydroxykynurenamine <=> 4,6-Dihydroxyquinoline. 5-Hydroxykynurenamine + H2O + Oxygen <=> 4,6-Dihydroxyquinoline + Ammonia + Hydrogen peroxide + H2O (R04908, EC 1.4.3.4). Catalysed by monoamine oxidase: shps.
- 5-Hydroxykynurenamine <=> 5-Hydroxykynurenine. 5-Hydroxykynurenamine + CO2 <=> 5-Hydroxykynurenine (R04909, EC 4.1.1.28). Catalysed by aromatic-L-amino-acid/L-tryptophan decarboxylase: 119634060.
- Se-Methyl-L-selenocysteine <=> Methaneselenol. Se-Methyl-L-selenocysteine + H2O <=> Pyruvate + Ammonia + Methaneselenol (R09366, EC 4.4.1.1, 4.4.1.13). Catalysed by kynurenine---oxoglutarate transaminase / cysteine-S-conjugate beta-lyase / glutamine---phenylpyruvate transaminase: Kyat; cystathionine gamma-lyase: Cth.
- L-Selenocystathionine <=> Selenohomocysteine. L-Selenocystathionine + H2O <=> Selenohomocysteine + Ammonia + Pyruvate (R04941, EC 4.4.1.13). Catalysed by kynurenine---oxoglutarate transaminase / cysteine-S-conjugate beta-lyase / glutamine---phenylpyruvate transaminase: Kyat.
- L-Selenomethionine <=> Methaneselenol. L-Selenomethionine + H2O <=> Methaneselenol + Ammonia + 2-Oxobutanoate (R04770, EC 4.4.1.1). Catalysed by cystathionine gamma-lyase: Cth.
- L-Selenomethionine <=> Selenomethionyl-tRNA(Met). ATP + L-Selenomethionine + tRNA(Met) <=> AMP + Diphosphate + Selenomethionyl-tRNA(Met) (R04773, EC 6.1.1.10). Catalysed by methionyl-tRNA synthetase: MetRS-m (119635061), MetRS (119635892).
- D-Urobilinogen <=> Bilirubin beta-diglucuronide. Bilirubin beta-diglucuronide + 2 H2O + 3 Reduced acceptor <=> D-Urobilinogen + 2 D-Glucuronate + 3 Acceptor (R04979, EC 3.2.1.31). Catalysed by beta-glucuronidase: 119636365, 119636716, 119636755.
- GA1 <=> GA2. GA1 + H2O <=> GA2 + D-Galactose (R05112, EC 3.2.1.23). Catalysed by beta-galactosidase: 119639580, 119642346.
- GA2 <=> Lactosylceramide. GA2 + H2O <=> Lactosylceramide + N-Acetyl-D-galactosamine (R03492, EC 3.2.1.52). Catalysed by hexosaminidase: Hexo2, Hexo1, 119638226, 119639963.
- trans-3-Chloroacrylic acid <=> trans-3-Chloroallyl aldehyde. trans-3-Chloroallyl aldehyde + H2O <=> trans-3-Chloroacrylic acid + 2 H+ (R05237, EC 1.2.1.3). Catalysed by aldehyde dehydrogenase (NAD+): 119634336, 119636147, 119636148.
- trans-3-Chloroallyl aldehyde <=> trans-3-Chloro-2-propene-1-ol. trans-3-Chloro-2-propene-1-ol + NAD+ <=> trans-3-Chloroallyl aldehyde + NADH + H+ (R05233, EC 1.1.1.1). Catalysed by alcohol dehydrogenase: 119632394; S-(hydroxymethyl)glutathione dehydrogenase / alcohol dehydrogenase: Fdh.
- cis-3-Chloroacrylic acid <=> cis-3-Chloroallyl aldehyde. cis-3-Chloroallyl aldehyde + H2O <=> cis-3-Chloroacrylic acid + 2 H+ (R05238, EC 1.2.1.3). Catalysed by aldehyde dehydrogenase (NAD+): 119634336, 119636147, 119636148.
- cis-3-Chloroallyl aldehyde <=> cis-3-Chloro-2-propene-1-ol. cis-3-Chloro-2-propene-1-ol + NAD+ <=> cis-3-Chloroallyl aldehyde + NADH + H+ (R05234, EC 1.1.1.1). Catalysed by alcohol dehydrogenase: 119632394; S-(hydroxymethyl)glutathione dehydrogenase / alcohol dehydrogenase: Fdh.
- Chloroacetic acid <=> Chloroacetaldehyde. Chloroacetaldehyde + NAD+ + H2O <=> Chloroacetic acid + NADH + H+ (R05286, EC 1.2.1.3). Catalysed by aldehyde dehydrogenase (NAD+): 119634336, 119636147, 119636148.
- Reduced riboflavin <=> Riboflavin. Reduced riboflavin + NADP+ <=> Riboflavin + NADPH + H+ (R05707, EC 1.5.1.30). Catalysed by biliverdin reductase / flavin reductase: 119634816.
- 1-Phosphatidyl-1D-myo-inositol 3,5-bisphosphate <=> 1-Phosphatidyl-1D-myo-inositol 3-phosphate. ATP + 1-Phosphatidyl-1D-myo-inositol 3-phosphate <=> ADP + 1-Phosphatidyl-1D-myo-inositol 3,5-bisphosphate (R05802, EC 2.7.1.150). Catalysed by 1-phosphatidylinositol-3-phosphate 5-kinase: fab1 (119638731).
- Forssman antigen <=> Globoside. H2O + Forssman antigen <=> N-Acetyl-D-galactosamine + Globoside (R05966, EC 3.2.1.49). Catalysed by alpha-N-acetylgalactosaminidase: 119633318, 119641636.
- L-Allothreonine <=> Glycine. L-Allothreonine <=> Glycine + Acetaldehyde (R06171, EC 4.1.2.48). Catalysed by threonine aldolase: 119634786, 119640006.
- 1-(1-Alkenyl)-sn-glycero-3-phosphoethanolamine <=> O-1-Alk-1-enyl-2-acyl-sn-glycero-3-phosphoethanolamine. O-1-Alk-1-enyl-2-acyl-sn-glycero-3-phosphoethanolamine + H2O <=> 1-(1-Alkenyl)-sn-glycero-3-phosphoethanolamine + Carboxylate (R07379, EC 3.1.1.4). Catalysed by secretory phospholipase A2: GXIVsPLA2, 119633680, 119641716, GIIIspla2; calcium-independent phospholipase A2: iPLA2-VIA.
- 9-cis-Retinol <=> 9-cis-Retinal. 9-cis-Retinol + NADP+ <=> 9-cis-Retinal + NADPH + H+ (R08383, EC 1.1.1.-). Catalysed by dehydrogenase/reductase SDR family member 4: Dhrs4.
- N-Acetyl-D-galactosamine <=> N-Acetyl-alpha-D-galactosamine 1-phosphate. N-Acetyl-D-galactosamine + ATP <=> N-Acetyl-alpha-D-galactosamine 1-phosphate + ADP (R08967, EC 2.7.1.157). Catalysed by N-acetylgalactosamine kinase: 119643169.
- FADH2 <=> FAD. FAD + NADPH + H+ <=> FADH2 + NADP+ (R09520, EC 1.5.1.30). Catalysed by biliverdin reductase / flavin reductase: 119634816.
- Phosphatidylinositol-3,4,5-trisphosphate <=> 1-Phosphatidyl-1D-myo-inositol 3,4-bisphosphate. Phosphatidylinositol-3,4,5-trisphosphate + H2O <=> 1-Phosphatidyl-1D-myo-inositol 3,4-bisphosphate + Orthophosphate (R09827, EC 3.1.3.36). Catalysed by inositol polyphosphate 5-phosphatase INPP5B/F: Ocrl; inositol polyphosphate 5-phosphatase INPP5E: INPP5E; synaptojanin: Synj.
- Leukotriene C4 <=> Leukotriene D4. Leukotriene C4 + H2O <=> Leukotriene D4 + L-Glutamate (R09875, EC 3.4.19.14). Catalysed by gamma-glutamyltranspeptidase / glutathione hydrolase / leukotriene-C4 hydrolase: 119637275, 119637277, 119637326, 119637432.
- 2,3-Epoxymenaquinone <=> Menaquinol. 2,3-Epoxymenaquinone + Gla protein + H2O <=> Menaquinol + Gla protein precursor + CO2 + Oxygen (R09991, EC 4.1.1.90). Catalysed by vitamin K-dependent gamma-carboxylase: 119631398.
- 2,3-Epoxymenaquinone <=> Menaquinone. 2,3-Epoxymenaquinone + Dithiothreitol <=> Menaquinone + Oxidized dithiothreitol + H2O (R09992, EC 1.17.4.4). Catalysed by vitamin-K-epoxide reductase (warfarin-sensitive): Vkor.
- Very-long-chain (3R)-3-hydroxyacyl-CoA <=> Very-long-chain 3-oxoacyl-CoA. Very-long-chain (3R)-3-hydroxyacyl-CoA + NADP+ <=> Very-long-chain 3-oxoacyl-CoA + NADPH + H+ (R10826, EC 1.1.1.330). Catalysed by 17beta-estradiol 17-dehydrogenase / very-long-chain 3-oxoacyl-CoA reductase: spidey.
- Very-long-chain (3R)-3-hydroxyacyl-CoA <=> Very-long-chain trans-2,3-dehydroacyl-CoA. Very-long-chain (3R)-3-hydroxyacyl-CoA <=> Very-long-chain trans-2,3-dehydroacyl-CoA + H2O (R10827, EC 4.2.1.134). Catalysed by very-long-chain (3R)-3-hydroxyacyl-CoA dehydratase: Hacd2 (119634261), Hacd1 (119640376).
- 1-Phosphatidyl-1D-myo-inositol 3,5-bisphosphate <=> 1-Phosphatidyl-1D-myo-inositol 5-phosphate. 1-Phosphatidyl-1D-myo-inositol 3,5-bisphosphate + H2O <=> 1-Phosphatidyl-1D-myo-inositol 5-phosphate + Orthophosphate (R10928, EC 3.1.3.95). Catalysed by myotubularin-related protein 1/2: mtm (119642320); myotubularin-related protein 3/4: 119645180; myotubularin-related protein 6/7/8: Mtmr6 (119635666); myotubularin-related protein 14: EDTP (119640970).
- (S)-2-Aminobutanoate <=> 2-Oxobutanoate. (S)-2-Aminobutanoate + 2-Oxoglutarate <=> 2-Oxobutanoate + L-Glutamate (R10991, EC 2.6.1.42). Catalysed by branched-chain amino acid aminotransferase: Bcat.
- (S)-2-Aminobutanoate <=> 2-Oxobutanoate. L-Alanine + 2-Oxobutanoate <=> Pyruvate + (S)-2-Aminobutanoate (R10992, EC 2.6.1.44). Catalysed by alanine-glyoxylate transaminase / (R)-3-amino-2-methylpropionate-pyruvate transaminase: 119632010.
- (S)-2-Aminobutanoate <=> gamma-L-Glutamyl-L-2-aminobutyrate. ATP + L-Glutamate + (S)-2-Aminobutanoate <=> ADP + Orthophosphate + gamma-L-Glutamyl-L-2-aminobutyrate (R10993, EC 6.3.2.2). Catalysed by glutamate---cysteine ligase catalytic subunit: Gclc; glutamate---cysteine ligase regulatory subunit: Gclm.
- gamma-L-Glutamyl-L-2-aminobutyrate <=> Ophthalmate. ATP + gamma-L-Glutamyl-L-2-aminobutyrate + Glycine <=> ADP + Orthophosphate + Ophthalmate (R10994, EC 6.3.2.3). Catalysed by glutathione synthase: 119637369.
- 1-Phosphatidyl-1D-myo-inositol 3,5-bisphosphate <=> 1-Phosphatidyl-1D-myo-inositol 3-phosphate. 1-Phosphatidyl-1D-myo-inositol 3,5-bisphosphate + H2O <=> 1-Phosphatidyl-1D-myo-inositol 3-phosphate + Orthophosphate (R12124, EC 3.1.3.-). Catalysed by phosphatidylinositol 3,5-bisphosphate 5-phosphatase: FIG4 (119633090).
- Polyprenol <=> Dolichol. Dolichol + NADP+ <=> Polyprenol + NADPH + H+ (R12299, EC 1.3.1.94). Catalysed by 3-oxo-5-alpha-steroid 4-dehydrogenase 3 / polyprenol reductase: 119633347.
- Dolichol <=> Dolichyl phosphate. CTP + Dolichol <=> CDP + Dolichyl phosphate (R01018, EC 2.7.1.108). Catalysed by dolichol kinase: Dolk (119638619).
- Dolichal <=> ditrans,polycis-Polyprenal. Dolichal + NADP+ <=> ditrans,polycis-Polyprenal + NADPH + H+ (R13444, EC 1.3.1.94). Catalysed by 3-oxo-5-alpha-steroid 4-dehydrogenase 3 / polyprenol reductase: 119633347.
- C22972 <=> C22966 + Hexadecanoic acid. C22972 + H2O <=> C22966 + Hexadecanoic acid (R12687, EC 3.-.-.-). Catalysed by GPI inositol-deacylase: 119637537.
- C22966 <=> C22967. C22966 + H2O <=> C22967 + Unsaturated fatty acid (R13395, EC 3.1.1.-). Catalysed by post-GPI attachment to proteins factor 3: PGAP3.
- Acyl-[acyl-carrier protein] + Malonyl-[acyl-carrier protein] <=> 3-Oxoacyl-[acyl-carrier protein] + CO2 + Acyl-carrier protein (R02768, EC 2.3.1.179). Catalysed by 3-oxoacyl-[acyl-carrier-protein] synthase II: 119643197.

Other genes on the map:
- RFeSP (119635294): cytochrome b-c1 complex subunit Rieske, mitochondrial isoform X1 [K00411; EC 7.1.1.8]
- Cyt-c1 (119631324): cytochrome c1, heme protein, mitochondrial [K00413]
- UQCR-C2 (119631341): cytochrome b-c1 complex subunit 2, mitochondrial [K00415]
- 119635874: cytochrome b-c1 complex subunit 6, mitochondrial-like [K00416]
- UQCR-11 (119639661): cytochrome b-c1 complex subunit 6, mitochondrial [K00416]
- UQCR-14 (119637609): cytochrome b-c1 complex subunit 7 [K00417]
- UQCR-Q (119632636): cytochrome b-c1 complex subunit 8 [K00418]
- ox (119639741): cytochrome b-c1 complex subunit 9 [K00419]
- UQCR-6.4 (119636429): cytochrome b-c1 complex subunit 10 [K00420]
- 119633758: acyl-CoA Delta(11) desaturase-like [K00507; EC 1.14.19.1]
- 119640075: acyl-CoA Delta(11) desaturase-like [K00507; EC 1.14.19.1]
- 119640109: acyl-CoA Delta(11) desaturase-like [K00507; EC 1.14.19.1]
- 119640847: acyl-CoA desaturase [K00507; EC 1.14.19.1]
- 119640870: acyl-CoA Delta(11) desaturase [K00507; EC 1.14.19.1]
- 119640874: acyl-CoA Delta(11) desaturase [K00507; EC 1.14.19.1]
- 119643891: stearoyl-CoA desaturase 5-like [K00507; EC 1.14.19.1]
- 119643895: stearoyl-CoA desaturase 5-like [K00507; EC 1.14.19.1]
- Hsepi (119642228): D-glucuronyl C5-epimerase [K01793; EC 5.1.3.17]
- 119634473: ATP synthase subunit b, mitochondrial-like [K02127]
- ATPsynB (119645023): ATP synthase subunit b, mitochondrial [K02127]
- ATPsynC (119634920): ATP synthase lipid-binding protein, mitochondrial [K02128]
- ATPsynE (119640132): ATP synthase subunit e, mitochondrial [K02129]
- ATPsynF (119641627): putative ATP synthase subunit f, mitochondrial [K02130]
- ATPsynCF6 (119634797): ATP synthase-coupling factor 6, mitochondrial [K02131]
- blw (119636381): ATP synthase subunit alpha, mitochondrial [K02132]
- 119632618: ATP synthase subunit beta, mitochondrial-like [K02133; EC 7.1.2.2]
- 119641680: ATP synthase subunit delta, mitochondrial-like [K02134]
- ATPsyndelta (119645310): ATP synthase subunit delta, mitochondrial [K02134]
- sun (119637117): protein stunted isoform X1 [K02135]
- ATPsyngamma (119636018): ATP synthase subunit gamma, mitochondrial [K02136]
- ATPsynO (119638984): ATP synthase subunit O, mitochondrial [K02137]
- ATPsynD (119641985): ATP synthase subunit d, mitochondrial [K02138]
- ATPsynG (119633718): ATP synthase subunit g, mitochondrial [K02140]
- 119638461: ATP synthase subunit g, mitochondrial-like [K02140]
- VhaSFD (119635382): V-type proton ATPase subunit H isoform X1 [K02144]
- 119636503: V-type proton ATPase catalytic subunit [K02145; EC 7.1.2.2]
- 119637770: V-type proton ATPase catalytic subunit A-like [K02145; EC 7.1.2.2]
- 119638363: LOW QUALITY PROTEIN: V-type proton ATPase catalytic subunit A-like [K02145; EC 7.1.2.2]
- VhaAC39-1 (119634942): V-type proton ATPase subunit d 1 [K02146]
- Vha55 (119634915): V-type proton ATPase subunit [K02147]
- Vha44 (119641643): V-type proton ATPase subunit [K02148]
- A1BG (1): V-type H+-transporting ATPase subunit D [K02149]
- 119634537: V-type proton ATPase subunit D-like [K02149]
- 119635034: V-type proton ATPase subunit [K02149]
- Vha26 (119643588): V-type proton ATPase subunit E [K02150]
- 119634600: V-type proton ATPase subunit F-like [K02151]
- Vha14-1 (119634933): V-type proton ATPase subunit F 1 [K02151]
- Vha13 (119639577): V-type proton ATPase subunit G [K02152]
- VhaM9.7-b (119632199): V-type proton ATPase subunit e [K02153]
- 119641347: V-type proton ATPase subunit e 2-like [K02153]
- 119643775: V-type proton ATPase subunit e-like [K02153]
- Vha100-1 (119635156): V-type proton ATPase 116 kDa subunit a1 isoform X1 [K02154]
- Vha100-2 (119639368): V-type proton ATPase 116 kDa subunit a1 [K02154]
- 119640559: V-type proton ATPase 116 kDa subunit a1-like [K02154]
- Vha100-3 (119640957): V-type proton ATPase 116 kDa subunit a [K02154]
- 119635760: V-type proton ATPase 16 kDa proteolipid subunit [K02155]
- Cox11 (119645309): cytochrome c oxidase assembly protein COX11, mitochondrial [K02258]
- Cox17 (119641814): cytochrome c oxidase copper chaperone [K02260]
- COX4 (119633510): cytochrome c oxidase subunit 4 isoform 1, mitochondrial [K02263]
- 119642282: cytochrome c oxidase subunit 4 isoform 1, mitochondrial-like [K02263]
- 119643562: cytochrome c oxidase subunit 4 isoform 1, mitochondrial-like [K02263]
- COX5A (119639562): cytochrome c oxidase subunit 5A, mitochondrial [K02264]
- COX5B (119633554): cytochrome c oxidase subunit 5B, mitochondrial [K02265]
- 119634095: cytochrome c oxidase subunit 5B, mitochondrial-like [K02265]
- levy (119635941): cytochrome c oxidase subunit 6A, mitochondrial [K02266]
- COX6B (119640976): cytochrome c oxidase subunit 6B2 [K02267]
- cype (119632794): cytochrome c oxidase subunit 6C [K02268]
- COX7A (119634925): cytochrome c oxidase subunit 7A, mitochondrial [K02270]
- 119636703: cytochrome c oxidase subunit 7C, mitochondrial-like [K02272]
- COX8 (119631483): uncharacterized protein LOC119631483 [K02273]
- Oscillin (119633516): glucosamine-6-phosphate isomerase isoform X1 [K02564; EC 3.5.99.6]
- sfl (119631503): bifunctional heparan sulfate N-deacetylase/N-sulfotransferase [K02577; EC 3.5.1.-, 2.8.2.8]
- 119631610: acetyl-coenzyme [K03372; EC 2.3.1.-]
- 119641473: V-type proton ATPase 21 kDa proteolipid subunit-like [K03661]
- 119641486: V-type proton ATPase 21 kDa proteolipid subunit-like [K03661]
- 119635406: V-type proton ATPase subunit S1-like [K03662]
- VhaAC45 (119636995): V-type proton ATPase subunit S1 [K03662]
- ND-18 (119637113): NADH dehydrogenase [ubiquinone] iron-sulfur protein 4, mitochondrial [K03937]
- ND-15 (119633782): NADH dehydrogenase [ubiquinone] iron-sulfur protein 5 [K03938]
- ND-13A (119633711): NADH dehydrogenase [ubiquinone] iron-sulfur protein 6, mitochondrial [K03939]
- ND-MWFE (119641126): uncharacterized protein LOC119641126 isoform X1 [K03945]
- ND-B8 (119633265): NADH dehydrogenase [ubiquinone] 1 alpha subcomplex subunit 2 [K03946]
- ND-MLRQ (119635327): cytochrome c oxidase subunit NDUFA4 [K03948]
- ND-13B (119645181): NADH dehydrogenase [ubiquinone] 1 alpha subcomplex subunit 5 [K03949]
- ND-B14 (119638310): NADH dehydrogenase [ubiquinone] 1 alpha subcomplex subunit 6 [K03950]
- ND-B14.5A (119640472): NADH dehydrogenase [ubiquinone] 1 alpha subcomplex subunit 7 [K03951]
- ND-19 (119642216): NADH dehydrogenase [ubiquinone] 1 alpha subcomplex subunit 8 [K03952]
- 119636981: NADH dehydrogenase [ubiquinone] 1 alpha subcomplex subunit 9, mitochondrial-like [K03953]
- ND-39 (119645332): NADH dehydrogenase [ubiquinone] 1 alpha subcomplex subunit 9, mitochondrial [K03953]
- ND-42 (119634899): NADH dehydrogenase [ubiquinone] 1 alpha subcomplex subunit 10, mitochondrial [K03954]
- ND-ACP (119632018): acyl carrier protein, mitochondrial isoform X1 [K03955]
- ND-B14.7 (119641647): NADH dehydrogenase [ubiquinone] 1 alpha subcomplex subunit 11 [K03956]
- ND-MNLL (119639545): NADH dehydrogenase [ubiquinone] 1 beta subcomplex subunit 1 isoform X1 [K03957]
- 119639527: NADH dehydrogenase [ubiquinone] 1 beta subcomplex subunit 2, mitochondrial-like [K03958]
- ND-B12 (119636416): NADH dehydrogenase [ubiquinone] 1 beta subcomplex subunit 3 [K03959]
- ND-B15 (119636486): uncharacterized protein LOC119636486 [K03960]
- ND-SGDH (119631732): NADH dehydrogenase [ubiquinone] 1 beta subcomplex subunit 5, mitochondrial [K03961]
- ND-B17 (119642318): uncharacterized protein LOC119642318 [K03962]
- ND-B18 (119638192): NADH dehydrogenase [ubiquinone] 1 beta subcomplex subunit 7 [K03963]
- ND-ASHI (119637156): NADH dehydrogenase [ubiquinone] 1 beta subcomplex subunit 8, mitochondrial [K03964]
- ND-B22 (119641092): NADH dehydrogenase [ubiquinone] 1 beta subcomplex subunit 9 [K03965]
- ND-PDSW (119634075): NADH dehydrogenase [ubiquinone] 1 beta subcomplex subunit 10 [K03966]
- ND-B14.5B (119632962): NADH dehydrogenase [ubiquinone] 1 subunit C2 [K03968]
- GAA1 (119635928): glycosylphosphatidylinositol anchor attachment 1 protein isoform X1 [K05289]
- PIG-K (119634001): putative GPI-anchor transamidase isoform X1 [K05290]
- PIG-T (119644792): GPI transamidase component PIG-T [K05292]
- PIG-U (119640460): phosphatidylinositol glycan anchor biosynthesis class U protein isoform X1 [K05293]
- 119635488: cytochrome c [K08738]
- 119635539: cytochrome c-like [K08738]
- NP15.6 (119634694): NADH dehydrogenase [ubiquinone] 1 beta subcomplex subunit 11, mitochondrial [K11351]
- ND-B17.2 (119633532): probable NADH dehydrogenase [ubiquinone] 1 alpha subcomplex subunit 12 [K11352]
- ND-B16.6 (119634824): NADH dehydrogenase [ubiquinone] 1 alpha subcomplex subunit 13 [K11353]
- 119633896: cytochrome P450 307a1-like [K14939]
- 119635127: cytochrome P450 307a1-like [K14939]
- Pfrx (119644413): 6-phosphofructo-2-kinase/fructose-2, 6-bisphosphatase [K19029; EC 2.7.1.105, 3.1.3.46]
- Tdc2 (119641193): tyrosine decarboxylase [K22329; EC 4.1.1.25]
- 119635068: fumarylacetoacetate hydrolase domain-containing protein 2 [K29029; EC 5.3.2.2]

This pathway is Metabolic pathways - Glossina fuscipes (tsetse fly).
KEGG pathway gfs01100

Modules complete in this genome:
- Serine biosynthesis, glycerate-3P => serine (M00020)
- GABA (gamma-Aminobutyrate) shunt (M00027)
- C10-C20 isoprenoid biosynthesis, non-plant eukaryotes (M00367)
- Methionine degradation (M00035)
- Ubiquinone biosynthesis, eukaryotes, 4-hydroxybenzoate + polyprenyl-PP => ubiquinone (M00128)
- Pyrimidine degradation, uracil => beta-alanine, thymine => 3-aminoisobutanoate (M00046)
- De novo purine biosynthesis, PRPP + glutamine => IMP (M00048)
- Adenine ribonucleotide biosynthesis, IMP => ADP,ATP (M00049)
- Guanine ribonucleotide biosynthesis, IMP => GDP,GTP (M00050)
- Pyrimidine ribonucleotide biosynthesis, UMP => UDP/UTP,CDP/CTP (M00052)
- Inositol phosphate metabolism, PI=> PIP2 => Ins(1,4,5)P3 => Ins(1,3,4,5)P4 (M00130)
- Inositol phosphate metabolism, Ins(1,3,4,5)P4 => Ins(1,3,4)P3 => myo-inositol (M00131)
- Polyamine biosynthesis, arginine => ornithine => putrescine (M00134)
- Deoxyribonucleotide biosynthesis, ADP/GDP/CDP/UDP => dATP/dGTP/dCTP/dUTP (M00053)
- Methionine salvage pathway (M00034)
- Leucine degradation, leucine => acetoacetate + acetyl-CoA (M00036)
- beta-Oxidation, acyl-CoA synthesis (M00086)
- N-glycan precursor biosynthesis (M00055)
- Glycosaminoglycan biosynthesis, linkage tetrasaccharide (M00057)
- Glycosaminoglycan biosynthesis, heparan sulfate backbone (M00059)
- Cysteine biosynthesis, homocysteine + serine => cysteine (M00338)
- Tyrosine degradation, tyrosine => homogentisate (M00044)
- NADH dehydrogenase (ubiquinone) Fe-S protein/flavoprotein complex, mitochondria (M00143)
- Succinate dehydrogenase (ubiquinone) (M00148)
- Citrate cycle, first carbon oxidation, oxaloacetate => 2-oxoglutarate (M00010)
- Citrate cycle, second carbon oxidation, 2-oxoglutarate => oxaloacetate (M00011)
- Glycolysis, core module involving three-carbon compounds (M00002)
- Gluconeogenesis, oxaloacetate => fructose-6P (M00003)
- Pentose phosphate pathway (Pentose phosphate cycle) (M00004)
- PRPP biosynthesis, ribose-5P => PRPP (M00005)
- Pentose phosphate pathway, oxidative phase, glucose-6P => ribulose-5P (M00006)
- Glycolysis (Embden-Meyerhof pathway), glucose => pyruvate (M00001)
- Glutathione biosynthesis, glutamate => glutathione (M00118)
- Fatty acid elongation in endoplasmic reticulum (M00415)
- Pentose phosphate pathway, non-oxidative phase, fructose-6P => ribose-5P (M00007)
- Citrate cycle (TCA cycle, Krebs cycle) (M00009)
- Malonate semialdehyde pathway, propanoyl-CoA => acetyl-CoA (M00013)
- Glucuronate pathway (uronate pathway) (M00014)
- Proline biosynthesis, glutamate => proline (M00015)
- Coenzyme A biosynthesis, pantothenate => CoA (M00120)
- C5 isoprenoid biosynthesis, mevalonate pathway (M00095)
- Sphingosine biosynthesis (M00099)
- Sphingosine degradation (M00100)
- UDP-Glc biosynthesis, Glc => UDP-Glc (M00549)
- Glycine cleavage system (M00621)
- Galactose degradation, Leloir pathway, galactose => alpha-D-glucose-1P (M00632)
- UDP-Gal biosynthesis, Gal => UDP-Gal (M00554)
- N-glycosylation by oligosaccharyltransferase (M00072)
- N-glycan precursor trimming (M00073)
- V-type ATPase, eukaryotes (M00160)
- Fatty acid biosynthesis, initiation (M00082)
- Fatty acid biosynthesis, elongation (M00083)
- Pyruvate oxidation, pyruvate => acetyl-CoA (M00307)
- Fatty acid elongation in mitochondria (M00085)
- beta-Oxidation (M00087)
- Triacylglycerol biosynthesis (M00089)
- Phosphatidylethanolamine (PE) biosynthesis, ethanolamine => PE (M00092)
- Ceramide biosynthesis (M00094)
- beta-Oxidation, peroxisome, VLCFA (M00861)
- Heme biosynthesis, animals and fungi, glycine => heme (M00868)
- Tetrahydrobiopterin biosynthesis, GTP => BH4 (M00842)
- Glycogen degradation, glycogen => glucose-6P (M00855)
- Lipoic acid biosynthesis, eukaryotes, octanoyl-ACP => dihydrolipoyl-H (M00882)
- Lipoic acid biosynthesis, animals and bacteria, octanoyl-ACP => dihydrolipoyl-H => dihydrolipoyl-E2 (M00883)
- Molybdenum cofactor biosynthesis, GTP => molybdenum cofactor (M00880)
- UDP-GlcNAc biosynthesis, eukaryotes, Fru-6P => UDP-GlcNAc (M00892)
- Pyrimidine deoxyribonucleotide biosynthesis, UDP => dTTP (M00938)
- Proline degradation, proline => glutamate (M00970)
- Proline metabolism (M00972)
- GDP-L-Fuc biosynthesis, GDP-Man => GDP-L-Fuc (M01016)
- GPI-anchor remodeling (M00983)
- Molting hormone biosynthesis, insects, 2,22,25-trideoxyecdysone => ecdysone => 20-hydroxyecdysone (M01013)
- UDP-GlcNAc biosynthesis, GlcNAc => UDP-GlcNAc (M01003)
- GDP-Man biosynthesis, Man => GDP-Man (M01015)
- GDP-Man biosynthesis, Fru-6P => GDP-Man (M01000)

Related pathways:
- Glycolysis / Gluconeogenesis; Citrate cycle (TCA cycle); Pentose phosphate pathway; Pentose and glucuronate interconversions; Fructose and mannose metabolism; Galactose metabolism; Ascorbate and aldarate metabolism; Fatty acid biosynthesis; Fatty acid elongation; Fatty acid degradation; Steroid biosynthesis; Ubiquinone and other terpenoid-quinone biosynthesis; Oxidative phosphorylation; Arginine biosynthesis; Purine metabolism; Caffeine metabolism; Pyrimidine metabolism; Alanine, aspartate and glutamate metabolism; Glycine, serine and threonine metabolism; Cysteine and methionine metabolism; Valine, leucine and isoleucine degradation; Valine, leucine and isoleucine biosynthesis; Lysine degradation; Arginine and proline metabolism; Histidine metabolism; Tyrosine metabolism; Phenylalanine metabolism; Tryptophan metabolism; Phenylalanine, tyrosine and tryptophan biosynthesis; beta-Alanine metabolism; Taurine and hypotaurine metabolism; Phosphonate and phosphinate metabolism; Selenocompound metabolism; D-Amino acid metabolism; Glutathione metabolism; Starch and sucrose metabolism; N-Glycan biosynthesis; Other glycan degradation; Mucin type O-glycan biosynthesis; Various types of N-glycan biosynthesis; Other types of O-glycan biosynthesis; Mannose type O-glycan biosynthesis; Amino sugar and nucleotide sugar metabolism; Glycosaminoglycan degradation; Glycosaminoglycan biosynthesis - chondroitin sulfate / dermatan sulfate; Glycosaminoglycan biosynthesis - heparan sulfate / heparin; Glycerolipid metabolism; Inositol phosphate metabolism; Glycosylphosphatidylinositol (GPI)-anchor biosynthesis; Glycerophospholipid metabolism; Ether lipid metabolism; Arachidonic acid metabolism; alpha-Linolenic acid metabolism; Sphingolipid metabolism; Glycosphingolipid biosynthesis - lacto and neolacto series; Glycosphingolipid biosynthesis - globo and isoglobo series; Glycosphingolipid biosynthesis - ganglio series; Pyruvate metabolism; Glyoxylate and dicarboxylate metabolism; Propanoate metabolism; Butanoate metabolism; One carbon pool by folate; Thiamine metabolism; Riboflavin metabolism; Vitamin B6 metabolism; Nicotinate and nicotinamide metabolism; Pantothenate and CoA biosynthesis; Biotin metabolism; Lipoic acid metabolism; Folate biosynthesis; Retinol metabolism; Porphyrin metabolism; Terpenoid backbone biosynthesis; Nitrogen metabolism; Sulfur metabolism; Metabolism of xenobiotics by cytochrome P450; Insect hormone biosynthesis; Drug metabolism - cytochrome P450; Drug metabolism - other enzymes; Biosynthesis of unsaturated fatty acids
